Beta-alanine metabolism in Staphylococcus hominis subsp hominis C80
Subsystem of AGORA2 Staphylococcus hominis subsp hominis C80, a genome-scale metabolic model of Staphylococcus hominis subsp hominis C80, version 2.01. It holds 4 reactions and 4 genes.

1. Aminobutyraldehyde Dehydrogenase, EC 1.2.1.-, 1.2.1.19, 1.2.1.3
   4-Aminobutanal + Water + Nicotinamide adenine dinucleotide => 4-Aminobutanoate + 2 proton + Nicotinamide adenine dinucleotide - reduced  (cytosol)
   Genes: (g.1455.peg.2034 or g.1455.peg.2152) or g.1455.peg.621

2. 4-Aminobutyraldehyde:nad[c]+ oxidoreductase, EC 1.2.1.3
   4-Aminobutanal + Water + Nicotinamide adenine dinucleotide phosphate <=> 4-Aminobutanoate + 2 proton + Nicotinamide adenine dinucleotide phosphate - reduced  (cytosol)
   Genes: g.1455.peg.2034 or g.1455.peg.2152

3. Aspartate 1-Decarboxylase, EC 4.1.1.11, 4.1.1.15
   L-aspartate + proton => beta-alanine + Carbon dioxide  (cytosol)
   Genes: 435837.3.177.peg

4. Beta-Aminopropion Aldehyde:NAD+ Oxidoreductase
   beta-Aminopropion aldehyde + Water + Nicotinamide adenine dinucleotide => beta-alanine + 2 proton + Nicotinamide adenine dinucleotide - reduced  (cytosol)
   Genes: g.1455.peg.2034 or g.1455.peg.2152